Model Exported from COBRA Toolbox (emilpaulitz/PCM): MetaCyc:assimilatory sulfate reduction IV
Organism: an organism or community that the file does not name
3 reactions and 7 genes.

- Adenosine 5-triphosphate + Sulfate + H+, proton => Diphosphate, Pyrophosphate + Adenosine 5-phosphosulfate in the chloroplast. ATP sulfurylase (EC 2.7.7.4), encoded by ATYo_0_3G32050 or ATYo_0_4G21890 or ATYo_0_5G42940. Rhea 18133, 18134; KEGG R00529; MetaNetX MNXR188820.
- Adenosine 5-triphosphate + 3 H+, proton + Adenosine 5-phosphosulfate => Adenosine 5-diphosphate + 3'-Phosphoadenylyl sulfate in the chloroplast. ATP:adenylylsulfate 3'-phosphotransferase (EC 2.7.1.25), encoded by At2g14750 or At4g39940 or At5g67520. Rhea 24152, 24153; KEGG R00509; MetaNetX MNXR190488. Imported from aragem model, gpr from Uniprot
- 7 H+, proton + Sulfite + 6 Reduced ferredoxin => 3 H2O, water + 6 Oxidized ferredoxin + Hydrosulfide in the chloroplast. SO3 reductase (EC 1.8.7.1), encoded by ATYo_0_5G13370. KEGG R00859; MetaNetX MNXR104653.